One subsystem of EMBL GEMs Rhodopseudomonas palustris HaA2, a genome-scale metabolic model of Rhodopseudomonas palustris HaA2: 7 reactions and 13 genes.
The model file names no subsystems; reactions are grouped by the subsystem or pathway that their identifiers have in BiGG, VMH, KEGG or MetaCyc, so a group may be only a fragment of its pathway.

1. Alanine racemase, EC 5.1.1.1
   L-Alanine <=> D-Alanine  (cytosol)
   Genes: WP_011440400.1 or WP_041798226.1

2. D-Amino acid dehydrogenase, EC 1.4.99.1
   D-Alanine + Flavin adenine dinucleotide oxidized + H2O => Flavin adenine dinucleotide reduced + Ammonium + Pyruvate  (cytosol)
   Genes: WP_011440023.1 or WP_011440401.1

3. L-alanine transaminase, EC 2.6.1.2
   2-Oxoglutarate + L-Alanine <=> L-Glutamate + Pyruvate  (cytosol)
   Genes: WP_011441853.1

4. Aspartate transaminase, EC 2.6.1.1
   2-Oxoglutarate + L-Aspartate <=> L-Glutamate + Oxaloacetate  (cytosol)
   Genes: WP_011440195.1 or WP_011440391.1 or WP_011441898.1 or WP_041798188.1

5. E L-alanine-alpha-keto acid aminotransferase, EC 2.6.1.12
   L-Alanine + Oxaloacetate <=> L-Aspartate + Pyruvate  (cytosol)
   Genes: WP_011443494.1

6. Asparagine synthase (glutamine-hydrolysing), EC 6.3.5.4
   L-Aspartate + ATP + L-Glutamine + H2O => AMP + L-Asparagine + L-Glutamate + H+ + Diphosphate  (cytosol)
   Genes: WP_011440446.1 or WP_041798186.1

7. L-aspartate oxidase, EC 1.4.3.2
   L-Aspartate + H2O + O2 => Hydrogen peroxide + Ammonium + Oxaloacetate  (cytosol)
   Genes: WP_011440005.1

Genes: WP_011440400.1, WP_041798226.1, WP_011441853.1, WP_011440446.1, WP_041798186.1, WP_011440005.1, WP_011440195.1, WP_011440391.1, WP_011441898.1, WP_041798188.1, WP_011443494.1, WP_011440023.1, WP_011440401.1

Subsystem: Alanine and Aspartate Metabolism